A KEGG organism pathway
Organism: Pedobacter sp. PACM 27299 (Prokaryotes > Bacteria > Bacteroidota > Pedobacter)
Projected from a reference pathway through KEGG orthologs, so not all of it need apply to this organism.

## Reaction sequence 1
(1) 5-Phospho-alpha-D-ribose 1-diphosphate + L-Glutamine => 5-Phosphoribosylamine. 5-Phosphoribosylamine + Diphosphate + L-Glutamate <=> L-Glutamine + 5-Phospho-alpha-D-ribose 1-diphosphate + H2O (R01072, EC 2.4.2.14). Catalysed by amidophosphoribosyltransferase: AQ505_22465.
(2) 5-Phosphoribosylamine => 5'-Phosphoribosylglycinamide. ATP + 5-Phosphoribosylamine + Glycine <=> ADP + Orthophosphate + 5'-Phosphoribosylglycinamide (R04144, EC 6.3.4.13). Catalysed by phosphoribosylamine---glycine ligase: AQ505_24725.
(3) 5'-Phosphoribosylglycinamide => 5'-Phosphoribosyl-N-formylglycinamide. 10-Formyltetrahydrofolate + 5'-Phosphoribosylglycinamide <=> Tetrahydrofolate + 5'-Phosphoribosyl-N-formylglycinamide (R04325, EC 2.1.2.2). Catalysed by phosphoribosylglycinamide formyltransferase 1: AQ505_22900.
(4) 5'-Phosphoribosyl-N-formylglycinamide => 2-(Formamido)-N1-(5'-phosphoribosyl)acetamidine. ATP + 5'-Phosphoribosyl-N-formylglycinamide + L-Glutamine + H2O <=> ADP + Orthophosphate + 2-(Formamido)-N1-(5'-phosphoribosyl)acetamidine + L-Glutamate (R04463, EC 6.3.5.3). Catalysed by phosphoribosylformylglycinamidine synthase: AQ505_06585.
(5) 2-(Formamido)-N1-(5'-phosphoribosyl)acetamidine => Aminoimidazole ribotide. ATP + 2-(Formamido)-N1-(5'-phosphoribosyl)acetamidine <=> ADP + Orthophosphate + Aminoimidazole ribotide (R04208, EC 6.3.3.1). Catalysed by phosphoribosylformylglycinamidine cyclo-ligase: AQ505_06395.
(6) Aminoimidazole ribotide => 5-Carboxyamino-1-(5-phospho-D-ribosyl)imidazole. ATP + Aminoimidazole ribotide + HCO3- <=> ADP + Orthophosphate + 5-Carboxyamino-1-(5-phospho-D-ribosyl)imidazole (R07404, EC 6.3.4.18). Catalysed by 5-(carboxyamino)imidazole ribonucleotide synthase: AQ505_09415.
(7) 5-Carboxyamino-1-(5-phospho-D-ribosyl)imidazole <=> 1-(5-Phospho-D-ribosyl)-5-amino-4-imidazolecarboxylate (R07405, EC 5.4.99.18). Catalysed by 5-(carboxyamino)imidazole ribonucleotide mutase: AQ505_09410.
(8) 1-(5-Phospho-D-ribosyl)-5-amino-4-imidazolecarboxylate <=> 1-(5'-Phosphoribosyl)-5-amino-4-(N-succinocarboxamide)-imidazole. ATP + 1-(5-Phospho-D-ribosyl)-5-amino-4-imidazolecarboxylate + L-Aspartate <=> ADP + Orthophosphate + 1-(5'-Phosphoribosyl)-5-amino-4-(N-succinocarboxamide)-imidazole (R04591, EC 6.3.2.6). Catalysed by phosphoribosylaminoimidazole-succinocarboxamide synthase: AQ505_09195.
(9) 1-(5'-Phosphoribosyl)-5-amino-4-(N-succinocarboxamide)-imidazole <=> 1-(5'-Phosphoribosyl)-5-amino-4-imidazolecarboxamide. 1-(5'-Phosphoribosyl)-5-amino-4-(N-succinocarboxamide)-imidazole <=> Fumarate + 1-(5'-Phosphoribosyl)-5-amino-4-imidazolecarboxamide (R04559, EC 4.3.2.2). Catalysed by adenylosuccinate lyase: AQ505_06820.
(10) 1-(5'-Phosphoribosyl)-5-amino-4-imidazolecarboxamide => 1-(5'-Phosphoribosyl)-5-formamido-4-imidazolecarboxamide. 10-Formyltetrahydrofolate + 1-(5'-Phosphoribosyl)-5-amino-4-imidazolecarboxamide <=> Tetrahydrofolate + 1-(5'-Phosphoribosyl)-5-formamido-4-imidazolecarboxamide (R04560, EC 2.1.2.3). Catalysed by phosphoribosylaminoimidazolecarboxamide formyltransferase / IMP cyclohydrolase: AQ505_22905.
(11) 1-(5'-Phosphoribosyl)-5-formamido-4-imidazolecarboxamide <=> IMP. IMP + H2O <=> 1-(5'-Phosphoribosyl)-5-formamido-4-imidazolecarboxamide (R01127, EC 3.5.4.10). Catalysed by phosphoribosylaminoimidazolecarboxamide formyltransferase / IMP cyclohydrolase: AQ505_22905.

## Reaction sequence 2
(1) IMP => Xanthosine 5'-phosphate. IMP + NAD+ + H2O <=> Xanthosine 5'-phosphate + NADH + H+ (R01130, EC 1.1.1.205). Catalysed by IMP dehydrogenase: AQ505_19345.
(2) Xanthosine 5'-phosphate => GMP. ATP + Xanthosine 5'-phosphate + Ammonia <=> AMP + Diphosphate + GMP (R01230, EC 6.3.5.2). Catalysed by GMP synthase (glutamine-hydrolysing): guaA (AQ505_22445). Alternatively: ATP + Xanthosine 5'-phosphate + L-Glutamine + H2O <=> AMP + Diphosphate + GMP + L-Glutamate (R01231, EC 6.3.5.2). Catalysed by GMP synthase (glutamine-hydrolysing): guaA.
(3) GMP <=> GDP. ATP + GMP <=> ADP + GDP (R00332, EC 2.7.4.8). Catalysed by guanylate kinase: AQ505_00975.
(4) GDP <=> GTP. ATP + GDP <=> ADP + GTP (R00330, EC 2.7.4.6). Catalysed by nucleoside-diphosphate kinase: AQ505_23885.

## Reaction sequence 3
(1) IMP => N6-(1,2-Dicarboxyethyl)-AMP. GTP + IMP + L-Aspartate <=> GDP + Orthophosphate + N6-(1,2-Dicarboxyethyl)-AMP (R01135, EC 6.3.4.4). Catalysed by adenylosuccinate synthase: AQ505_21670.
(2) N6-(1,2-Dicarboxyethyl)-AMP => AMP. N6-(1,2-Dicarboxyethyl)-AMP <=> Fumarate + AMP (R01083, EC 4.3.2.2). Catalysed by adenylosuccinate lyase: AQ505_06820.
(3) AMP <=> ADP. ATP + AMP <=> 2 ADP (R00127, EC 2.7.4.3). Catalysed by adenylate kinase: AQ505_04555.
(4) ADP <=> ATP. ATP + NDP <=> ADP + Nucleoside triphosphate (R00331, EC 2.7.4.6). Catalysed by nucleoside-diphosphate kinase: AQ505_23885.

## Reaction sequence 4
(1) ADP => dADP. dADP + Thioredoxin disulfide + H2O <=> Thioredoxin + ADP (R02017, EC 1.17.4.1). Catalysed by ribonucleoside-diphosphate reductase alpha chain: AQ505_17760, AQ505_23295; ribonucleoside-diphosphate reductase beta chain: AQ505_17755, AQ505_23300.
(2) dADP <=> dATP. ATP + dADP <=> ADP + dATP (R01137, EC 2.7.4.6). Catalysed by nucleoside-diphosphate kinase: AQ505_23885.
(3) New starting compound: GDP => dGDP. dGDP + Thioredoxin disulfide + H2O <=> GDP + Thioredoxin (R02019, EC 1.17.4.1). Catalysed by ribonucleoside-diphosphate reductase alpha chain: AQ505_17760, AQ505_23295; ribonucleoside-diphosphate reductase beta chain: AQ505_17755, AQ505_23300.
(4) dGDP <=> dGTP. ATP + dGDP <=> ADP + dGTP (R01857, EC 2.7.4.6). Catalysed by nucleoside-diphosphate kinase: AQ505_23885.
(5) New starting compound: CDP => dCDP. dCDP + Thioredoxin disulfide + H2O <=> Thioredoxin + CDP (R02024, EC 1.17.4.1). Catalysed by ribonucleoside-diphosphate reductase alpha chain: AQ505_17760, AQ505_23295; ribonucleoside-diphosphate reductase beta chain: AQ505_17755, AQ505_23300.
(6) dCDP => dCTP. ATP + dCDP <=> ADP + dCTP (R02326, EC 2.7.4.6). Catalysed by nucleoside-diphosphate kinase: AQ505_23885.
(7) New starting compound: UDP => dUDP. dUDP + Thioredoxin disulfide + H2O <=> Thioredoxin + UDP (R02018, EC 1.17.4.1). Catalysed by ribonucleoside-diphosphate reductase alpha chain: AQ505_17760, AQ505_23295; ribonucleoside-diphosphate reductase beta chain: AQ505_17755, AQ505_23300.
(8) dUDP => dUTP. ATP + dUDP <=> ADP + dUTP (R02331, EC 2.7.4.6). Catalysed by nucleoside-diphosphate kinase: AQ505_23885.

## Reaction sequence 5 (genes listed for only part of it)
(1) GMP => Guanosine. GMP + H2O <=> Guanosine + Orthophosphate (R01227, EC 3.1.3.5). Catalysed by 5'-nucleotidase: AQ505_13740, AQ505_14750; 5'/3'-nucleotidase: AQ505_03940.
(2) Guanosine <=> Guanine. Guanosine + Orthophosphate <=> Guanine + alpha-D-Ribose 1-phosphate (R02147, EC 2.4.2.1). Catalysed by purine-nucleoside phosphorylase: AQ505_23415; purine/pyrimidine-nucleoside phosphorylase: AQ505_21225.
(3) Guanine => Xanthine. Guanine + H2O <=> Xanthine + Ammonia (R01676, EC 3.5.4.3). Catalysed by guanine deaminase: AQ505_22670.
(4) Xanthine => Urate. Reaction R02103 or R02107. No gene is listed for this step.

## Further reactions
IMP => Inosine. IMP + H2O <=> Inosine + Orthophosphate (R01126, EC 3.1.3.5). Catalysed by 5'-nucleotidase: AQ505_13740, AQ505_14750; 5'/3'-nucleotidase: AQ505_03940.
AMP => Adenosine. AMP + H2O <=> Adenosine + Orthophosphate (R00183, EC 3.1.3.5). Catalysed by 5'-nucleotidase: AQ505_13740, AQ505_14750; 5'/3'-nucleotidase: AQ505_03940.
Inosine <=> Hypoxanthine. Inosine + Orthophosphate <=> Hypoxanthine + alpha-D-Ribose 1-phosphate (R01863, EC 2.4.2.1). Catalysed by purine-nucleoside phosphorylase: AQ505_23415; purine/pyrimidine-nucleoside phosphorylase: AQ505_21225.
5-Hydroxyisourate => 5-Hydroxy-2-oxo-4-ureido-2,5-dihydro-1H-imidazole-5-carboxylate. 5-Hydroxyisourate + H2O <=> 5-Hydroxy-2-oxo-4-ureido-2,5-dihydro-1H-imidazole-5-carboxylate (R06601, EC 3.5.2.17). Catalysed by 5-hydroxyisourate hydrolase: AQ505_07055, AQ505_16360, AQ505_16660, AQ505_16915.
D-Ribose 5-phosphate => 5-Phospho-alpha-D-ribose 1-diphosphate. ATP + D-Ribose 5-phosphate <=> AMP + 5-Phospho-alpha-D-ribose 1-diphosphate (R01049, EC 2.7.6.1). Catalysed by ribose-phosphate pyrophosphokinase: AQ505_23730.
1-(5'-Phosphoribosyl)-5-amino-4-imidazolecarboxamide <=> 5-Amino-4-imidazolecarboxyamide. 1-(5'-Phosphoribosyl)-5-amino-4-imidazolecarboxamide + Diphosphate <=> 5-Amino-4-imidazolecarboxyamide + 5-Phospho-alpha-D-ribose 1-diphosphate (R04378, EC 2.4.2.7). Catalysed by adenine phosphoribosyltransferase: AQ505_22825.
AMP => Adenine. AMP + H2O <=> Adenine + D-Ribose 5-phosphate (R00182, EC 3.2.2.4). Catalysed by AMP nucleosidase: AQ505_05880.
Hypoxanthine => IMP. IMP + Diphosphate <=> Hypoxanthine + 5-Phospho-alpha-D-ribose 1-diphosphate (R01132, EC 2.4.2.8). Catalysed by hypoxanthine phosphoribosyltransferase: AQ505_00235.
Adenine <=> Deoxyadenosine. Deoxyadenosine + Orthophosphate <=> Adenine + 2-Deoxy-D-ribose 1-phosphate (R02557, EC 2.4.2.1). Catalysed by purine-nucleoside phosphorylase: AQ505_23415.
Deoxyadenosine => dAMP. ATP + Deoxyadenosine <=> ADP + dAMP (R02089, EC 2.7.1.76). Catalysed by deoxyadenosine/deoxycytidine kinase: AQ505_07560.
dAMP <=> dADP. ATP + dAMP <=> ADP + dADP (R01547, EC 2.7.4.3). Catalysed by adenylate kinase: AQ505_04555.
dAMP <=> Deoxyadenosine. dAMP + H2O <=> Deoxyadenosine + Orthophosphate (R02088, EC 3.1.3.5). Catalysed by 5'-nucleotidase: AQ505_13740, AQ505_14750; 5'/3'-nucleotidase: AQ505_03940.
Deoxyinosine <=> Hypoxanthine. Deoxyinosine + Orthophosphate <=> Hypoxanthine + 2-Deoxy-D-ribose 1-phosphate (R02748, EC 2.4.2.1). Catalysed by purine-nucleoside phosphorylase: AQ505_23415.
AMP <=> Adenine. AMP + Diphosphate <=> Adenine + 5-Phospho-alpha-D-ribose 1-diphosphate (R00190, EC 2.4.2.7). Catalysed by adenine phosphoribosyltransferase: AQ505_22825.
Adenosine <=> Adenine. Adenosine + Orthophosphate <=> Adenine + alpha-D-Ribose 1-phosphate (R01561, EC 2.4.2.1). Catalysed by purine-nucleoside phosphorylase: AQ505_23415; purine/pyrimidine-nucleoside phosphorylase: AQ505_21225.
Xanthine => Xanthosine 5'-phosphate. Xanthosine 5'-phosphate + Diphosphate <=> Xanthine + 5-Phospho-alpha-D-ribose 1-diphosphate (R02142, EC 2.4.2.8). Catalysed by hypoxanthine phosphoribosyltransferase: AQ505_00235.
Xanthosine 5'-phosphate => Xanthosine. Xanthosine 5'-phosphate + H2O <=> Xanthosine + Orthophosphate (R02719, EC 3.1.3.5). Catalysed by 5'-nucleotidase: AQ505_13740, AQ505_14750; 5'/3'-nucleotidase: AQ505_03940.
Xanthosine <=> Xanthine. Xanthosine + Orthophosphate <=> Xanthine + alpha-D-Ribose 1-phosphate (R02297, EC 2.4.2.1). Catalysed by purine-nucleoside phosphorylase: AQ505_23415; purine/pyrimidine-nucleoside phosphorylase: AQ505_21225.
Urea => HCO3- + Ammonia. Urea + 2 H2O <=> HCO3- + 2 Ammonia (R13420, EC 3.5.1.5). Catalysed by urease subunit alpha: ureC (AQ505_12000); urease subunit beta: AQ505_11995; urease subunit gamma: AQ505_11990.
ATP => 3',5'-Cyclic AMP. ATP <=> 3',5'-Cyclic AMP + Diphosphate (R00089, EC 4.6.1.1). Catalysed by adenylate cyclase: AQ505_15905.
3',5'-Cyclic AMP => AMP. 3',5'-Cyclic AMP + H2O <=> AMP (R00191, EC 3.1.4.53). Catalysed by 3',5'-cyclic-AMP phosphodiesterase: AQ505_14505.
Guanine => GMP. GMP + Diphosphate <=> Guanine + 5-Phospho-alpha-D-ribose 1-diphosphate (R01229, EC 2.4.2.8). Catalysed by hypoxanthine phosphoribosyltransferase: AQ505_00235.
dGTP => dGMP. dGTP + H2O <=> dGMP + Diphosphate (R01855, EC 3.6.1.-). Catalysed by XTP/dITP diphosphohydrolase: AQ505_23995.
dGMP <=> Deoxyguanosine. dGMP + H2O <=> Deoxyguanosine + Orthophosphate (R01968, EC 3.1.3.5). Catalysed by 5'-nucleotidase: AQ505_13740, AQ505_14750; 5'/3'-nucleotidase: AQ505_03940.
dGMP <=> dGDP. ATP + dGMP <=> ADP + dGDP (R02090, EC 2.7.4.8). Catalysed by guanylate kinase: AQ505_00975.
N6-Succino-2-amino-2'-deoxyadenylate => dZMP. N6-Succino-2-amino-2'-deoxyadenylate <=> dZMP + Fumarate (R12851, EC 4.3.2.2). Catalysed by adenylosuccinate lyase: AQ505_06820.
dZMP => dZDP. dZMP + ATP <=> dZDP + ADP (R12852, EC 2.7.4.8). Catalysed by guanylate kinase: AQ505_00975.
dZDP => dZTP. dZDP + ATP <=> dZTP + ADP (R12853, EC 2.7.4.6). Catalysed by nucleoside-diphosphate kinase: AQ505_23885.
Deoxyguanosine <=> Guanine. Deoxyguanosine + Orthophosphate <=> Guanine + 2-Deoxy-D-ribose 1-phosphate (R01969, EC 2.4.2.1). Catalysed by purine-nucleoside phosphorylase: AQ505_23415.
dGTP => Deoxyguanosine. dGTP + H2O <=> Deoxyguanosine + Triphosphate (R01856, EC 3.1.5.1). Catalysed by dGTPase: AQ505_22270.
GTP => Guanosine 3'-diphosphate 5'-triphosphate. ATP + GTP <=> AMP + Guanosine 3'-diphosphate 5'-triphosphate (R00429, EC 2.7.6.5). Catalysed by GTP diphosphokinase / guanosine-3',5'-bis(diphosphate) 3'-diphosphatase: AQ505_21660.
Guanosine 3'-diphosphate 5'-triphosphate <=> Guanosine 3',5'-bis(diphosphate). Guanosine 3'-diphosphate 5'-triphosphate + H2O <=> Guanosine 3',5'-bis(diphosphate) + Orthophosphate (R03409, EC 3.6.1.11, 3.6.1.40). Catalysed by exopolyphosphatase / guanosine-5'-triphosphate,3'-diphosphate pyrophosphatase: AQ505_05270, AQ505_19180.
Guanosine 3',5'-bis(diphosphate) <=> GDP. Guanosine 3',5'-bis(diphosphate) + H2O <=> GDP + Diphosphate (R00336, EC 3.1.7.2). Catalysed by GTP diphosphokinase / guanosine-3',5'-bis(diphosphate) 3'-diphosphatase: AQ505_21660.
GTP => 3',5'-Cyclic GMP. GTP <=> 3',5'-Cyclic GMP + Diphosphate (R00434, EC 4.6.1.1). Catalysed by adenylate cyclase: AQ505_15905.
IDP <=> ITP. ATP + IDP <=> ADP + ITP (R00722, EC 2.7.4.6). Catalysed by nucleoside-diphosphate kinase: AQ505_23885.
ITP => IMP. ITP + H2O <=> IMP + Diphosphate (R00720, EC 3.6.1.66). Catalysed by XTP/dITP diphosphohydrolase: AQ505_23995.
ADP-ribose => D-Ribose 5-phosphate. ADP-ribose + H2O <=> AMP + D-Ribose 5-phosphate (R01054, EC 3.6.1.13, 3.6.1.-). Catalysed by ADP-ribose diphosphatase: AQ505_03555.
alpha-D-Ribose 1-phosphate <=> D-Ribose 5-phosphate (R01057, EC 5.4.2.2). Catalysed by phosphoglucomutase: AQ505_17510.
XTP => Xanthosine 5'-phosphate. XTP + H2O <=> Xanthosine 5'-phosphate + Diphosphate (R02720, EC 3.6.1.66). Catalysed by XTP/dITP diphosphohydrolase: AQ505_23995.
dIDP <=> dITP. ATP + dIDP <=> ADP + dITP (R03530, EC 2.7.4.6). Catalysed by nucleoside-diphosphate kinase: AQ505_23885.
dITP => 2'-Deoxyinosine 5'-phosphate. dITP + H2O <=> 2'-Deoxyinosine 5'-phosphate + Diphosphate (R03531, EC 3.6.1.66). Catalysed by XTP/dITP diphosphohydrolase: AQ505_23995.
3'-AMP => Adenosine. 3'-AMP + H2O <=> Adenosine + Orthophosphate (R01562, EC 3.1.3.6). Catalysed by 5'/3'-nucleotidase: AQ505_03940.
Guanosine 3'-phosphate => Guanosine. Guanosine 3'-phosphate + H2O <=> Guanosine + Orthophosphate (R02148, EC 3.1.3.6). Catalysed by 5'/3'-nucleotidase: AQ505_03940.
Sulfate => Adenylyl sulfate. ATP + Sulfate <=> Diphosphate + Adenylyl sulfate (R00529, EC 2.7.7.4). Catalysed by sulfate adenylyltransferase subunit 1: AQ505_05780; sulfate adenylyltransferase subunit 2: AQ505_05775.
Adenylyl sulfate => 3'-Phosphoadenylyl sulfate. ATP + Adenylyl sulfate <=> ADP + 3'-Phosphoadenylyl sulfate (R00509, EC 2.7.1.25). Catalysed by adenylylsulfate kinase: AQ505_01895.

Name of this pathway: Purine metabolism - Pedobacter sp. PACM 27299
KEGG pathway pep00230
Class: Metabolism > Nucleotide metabolism

## Modules complete in this genome
De novo purine biosynthesis, PRPP + glutamine => IMP (M00048)
Adenine ribonucleotide biosynthesis, IMP => ADP,ATP (M00049)
Guanine ribonucleotide biosynthesis, IMP => GDP,GTP (M00050)
Deoxyribonucleotide biosynthesis, ADP/GDP/CDP/UDP => dATP/dGTP/dCTP/dUTP (M00053)
PRPP biosynthesis, ribose-5P => PRPP (M00005)
